One subsystem of blankName (saracardoso/Metabolic_Models), a genome-scale metabolic model of Homo sapiens: 230 reactions and 97 genes (part 1 of 2).

- cholesterol + H+ + NADPH + O2 → 7alpha-hydroxycholesterol + H2O + NADP+ in the endoplasmic reticulum. MAR01581 (EC 1.14.13.17), encoded by CYP7A1. PMID 1591235, 2106520, 7288293. Closed in the default model.
- 7alpha-hydroxycholesterol + NAD+ → 7alpha-hydroxycholest-4-en-3-one + H+ + NADH in the endoplasmic reticulum. MAR01584 (EC 1.1.1.181), encoded by HSD3B7. Closed in the default model.
- 7alpha-hydroxycholest-4-en-3-one + H+ + NADPH + O2 → 7alpha,12alpha-dihydroxycholest-4-en-3-one + H2O + NADP+ in the endoplasmic reticulum. MAR01589 (EC 1.14.13.95), encoded by CYP8B1. PMID 1591235, 6806291. Closed in the default model.
- 7alpha-hydroxycholest-4-en-3-one + H+ + NADH + O2 → 7alpha,12alpha-dihydroxycholest-4-en-3-one + H2O + NAD+ in the endoplasmic reticulum. MAR01590 (EC 1.14.13.95), encoded by CYP8B1. Closed in the default model.
- 25-hydroxycholesterol + NADP+ ⇌ 7alpha-hydroxycholest-4-en-3-one + H+ + NADPH in the endoplasmic reticulum. Cholest-5-Ene-3Beta, 7Alpha-Diol:NAD+ 3-Oxidoreductase Bile Acid Biosynthesis (EC 1.1.1.181), encoded by HSD3B7. PMID 12679481.
- 7alpha-hydroxycholesterol + NADP+ → 7alpha-hydroxycholest-4-en-3-one + H+ + NADPH in the endoplasmic reticulum. MAR01585 (EC 1.1.1.181), encoded by HSD3B7. PMID 12679481. Closed in the default model.
- 7alpha,12alpha-dihydroxycholest-4-en-3-one + H+ + NADPH → 7alpha,12alpha-dihydroxy-5beta-cholestan-3-one + NADP+ in the cytosol. MAR01595 (EC 1.3.1.3, 1.3.99.6), encoded by AKR1D1. PMID 7508385. Closed in the default model.
- 7alpha,12alpha-dihydroxy-5beta-cholestan-3-one + H+ + NADH → 5beta-cholestan-3alpha,7alpha,12alpha-triol + NAD+ in the cytosol. MAR01598 (EC 1.1.1.50), encoded by AKR1C4. PMID 1591235, 3459552. Closed in the default model.
- 5beta-cholestan-3alpha,7alpha,12alpha-triol + H+ + NADPH + O2 → 5beta-cholestane-3alpha,7alpha,12alpha,26-tetrol + H2O + NADP+ in the cytosol. MAR01604 (EC 1.14.13.15), encoded by CYP27A1. PMID 1591235, 271969, 4026854, 7077149. Closed in the default model.
- 5beta-cholestane-3alpha,7alpha,12alpha,26-tetrol + NAD+ → 3alpha,7alpha,12alpha-trihydroxy-5beta-cholestan-26-al + H+ + NADH in the cytosol. MAR01608 (EC 1.14.13.15), encoded by CYP27A1. PMID 1591235, 6338006. Closed in the default model.
- 3alpha,7alpha,12alpha-trihydroxy-5beta-cholestan-26-al + H2O + NAD+ → 3alpha,7alpha,12alpha-trihydroxy-5beta-cholestanate + 2 H+ + NADH in the cytosol. MAR01611 (EC 1.14.13.15), encoded by CYP27A1. PMID 1591235, 5723340, 5914340. Closed in the default model.
- 3alpha,7alpha,12alpha-trihydroxy-5beta-cholestanate + ATP + CoA → 25(R)THCA-CoA + AMP + PPi in the cytosol. MAR01627 (EC 6.2.1.7), encoded by SLC27A5 or SLC27A2. PMID 10479480, 10749848, 11980911.
- 3alpha,7alpha,12alpha-trihydroxy-5beta-cholestanate + 2 H+ + NADH → H2O + NAD+ + 3alpha,7alpha,12alpha-trihydroxy-5beta-cholestan-27-al in the cytosol. Aldehyde Dehydrogenase (NAD+) (EC 1.2.1.3), encoded by ALDH3A1 or ALDH9A1. PMID 1591235. Closed in the default model.
- H2O + NADP+ + 3alpha,7alpha,12alpha-trihydroxy-5beta-cholestan-27-al → 3alpha,7alpha,12alpha-trihydroxy-5beta-cholestanate + 2 H+ + NADPH in the cytosol. RE2626C, no gene assigned. PMID 9210654, 9660774. Closed in the default model.
- 3alpha,7alpha,12alpha-trihydroxy-5beta-cholestan-26-al + H+ + NADH → 5beta-cholestane-3alpha,7alpha,12alpha,27-tetraol + NAD+ in the cytosol. MAR01803 (EC 1.14.13.15), encoded by CYP27A1. PMID 9660774. Closed in the default model.
- 5beta-cholestane-3alpha,7alpha,12alpha,27-tetraol + H+ + NADPH + O2 → 5beta-cholestane-3alpha,7alpha,12alpha,27,27-pentaol + H2O + NADP+ in the cytosol. MAR01804 (EC 1.14.13.-), encoded by CYP2E1 or CYP27A1. PMID 9210654, 9660774. Closed in the default model.
- 5beta-cholestane-3alpha,7alpha,12alpha,27,27-pentaol → H2O + 3alpha,7alpha,12alpha-trihydroxy-5beta-cholestan-27-al in the cytosol. RE3252C, no gene assigned. PMID 9210654, 9660774. Closed in the default model.
- 5beta-cholestane-3alpha,7alpha,12alpha,26-tetrol + H+ + NADPH + O2 → 5beta-cholestane-3alpha,7alpha,12alpha,27,27-pentaol + H2O + NADP+ in the cytosol. RE3251C, no gene assigned. PMID 9210654, 9660774. Closed in the default model.
- 7alpha,12alpha-dihydroxy-5beta-cholestan-3-one + H+ + NADPH → 5beta-cholestan-3alpha,7alpha,12alpha-triol + NADP+ in the cytosol. MAR01599 (EC 1.1.1.50, 1.1.1.213), encoded by AKR1C2 or AKR1C1 or AKR1C3 or AKR1C4. PMID 1591235, 3459552. Closed in the default model.
- 5beta-cholestan-3alpha,7alpha,12alpha-triol + H+ + NADPH + O2 → 5beta-cholestane-3alpha,7alpha,12alpha,26-tetrol + H2O + NADP+ in the mitochondria. MAR01605 (EC 1.14.13.15), encoded by CYP27A1. PMID 1708392, 2019602, 9660774. Closed in the default model.
- 5beta-cholestane-3alpha,7alpha,12alpha,26-tetrol + NAD+ → 3alpha,7alpha,12alpha-trihydroxy-5beta-cholestan-26-al + H+ + NADH in the mitochondria. MAR01609 (EC 1.14.13.15), encoded by CYP27A1. Closed in the default model.
- 3alpha,7alpha,12alpha-trihydroxy-5beta-cholestan-26-al + NADH + O2 → 3alpha,7alpha,12alpha-trihydroxy-5beta-cholestanate + H2O + NAD+ in the mitochondria. MAR01613 (EC 1.14.13.15), encoded by CYP27A1. Closed in the default model.
- 3alpha,7alpha,12alpha-trihydroxy-5beta-cholestanate + 2 H+ + NADH → 3alpha,7alpha,12alpha-trihydroxy-5beta-cholestan-27-al + H2O + NAD+ in the mitochondria. Aldehyde Dehydrogenase (NAD+) (EC 1.2.1.3), encoded by ALDH2 or ALDH1B1 or ALDH7A1. PMID 1591235. Closed in the default model.
- 3alpha,7alpha,12alpha-trihydroxy-5beta-cholestan-27-al + H+ + NADH → 5beta-cholestane-3alpha,7alpha,12alpha,27-tetraol + NAD+ in the mitochondria. MAR01806 (EC 1.14.13.15), encoded by CYP27A1. PMID 9660774. Closed in the default model.
- 5beta-cholestane-3alpha,7alpha,12alpha,27-tetraol + H+ + NADPH + O2 → 5beta-cholestane-3alpha,7alpha,12alpha,27,27-pentaol + H2O + NADP+ in the mitochondria. MAR01805 (EC 1.14.13.-), encoded by CYP2E1 or CYP27A1. PMID 9210654, 9660774. Closed in the default model.
- 3alpha,7alpha,12alpha-trihydroxy-5beta-cholestan-27-al + H2O → 5beta-cholestane-3alpha,7alpha,12alpha,27,27-pentaol in the mitochondria. MAR01807 (EC 1.14.13.15), encoded by CYP27A1. PMID 9210654, 9660774. Closed in the default model.
- 3alpha,7alpha,12alpha-trihydroxy-5beta-cholestan-27-al + H2O + NADP+ → 3alpha,7alpha,12alpha-trihydroxy-5beta-cholestanate + 2 H+ + NADPH in the mitochondria. RE2626M, encoded by CYP27A1. PMID 9210654, 9660774. Closed in the default model.
- 3alpha,7alpha,12alpha-trihydroxy-5beta-cholestan-26-al + NADPH + O2 → 3alpha,7alpha,12alpha-trihydroxy-5beta-cholestanate + H2O + NADP+ in the mitochondria. MAR01614 (EC 1.14.13.15), encoded by CYP27A1. PMID 1708392, 9660774. Closed in the default model.
- 5beta-cholestane-3alpha,7alpha,12alpha,26-tetrol + NADP+ → 3alpha,7alpha,12alpha-trihydroxy-5beta-cholestan-26-al + H+ + NADPH in the mitochondria. MAR01610 (EC 1.14.13.15), encoded by CYP27A1. PMID 1708392, 9660774. Closed in the default model.
- 5beta-cholestane-3alpha,7alpha,12alpha,26-tetrol + NAD+ → 3alpha,7alpha,12alpha-trihydroxy-5beta-cholestan-27-al + H+ + NADH in the mitochondria. RE2625M (EC 1.14.13.67), encoded by CYP27A1. PMID 9660774. Closed in the default model.
- 5beta-cholestane-3alpha,7alpha,12alpha,26-tetrol + H+ + NADPH + O2 → 5beta-cholestane-3alpha,7alpha,12alpha,27,27-pentaol + H2O + NADP+ in the mitochondria. RE3251M, encoded by CYP27A1. PMID 9210654, 9660774. Closed in the default model.
- 3alpha,7alpha,12alpha-trihydroxy-5beta-cholestanate + ATP + CoA → 25(R)THCA-CoA + AMP + PPi in the endoplasmic reticulum. MAR01624 (EC 6.2.1.7), encoded by SLC27A5 or SLC27A2. PMID 10198260, 3183523, 8301225. Closed in the default model.
- 3alpha,7alpha,12alpha-trihydroxy-5beta-cholestanate + ATP + CoA → 25(R)THCA-CoA + AMP + PPi in the peroxisome. MAR01625 (EC 6.2.1.7), encoded by SLC27A5 or SLC27A2.
- 25(R)THCA-CoA → 25(S)THCA-CoA in the peroxisome. MAR01632 (EC 5.1.99.4), encoded by AMACR. PMID 11864182, 11060344, 10709654, 11060344, 11060344.
- 25(S)THCA-CoA + FADH2 + O2 → 3alpha,7alpha,12alpha-trihydroxy-5beta-cholest-24-enoyl-CoA + FAD + 2 H2O in the peroxisome. MAR01638 (EC 1.3.3.6, 1.17.99.-), encoded by ACOX3 or ACOX1.
- 3alpha,7alpha,12alpha-trihydroxy-5beta-cholest-24-enoyl-CoA + H2O → (24R,25R)3alpha,7alpha,12alpha,24-tetrahydroxy-5beta-cholestanoyl-CoA in the peroxisome. MAR01642 (EC 4.2.1.107), encoded by ACAA1 and EHHADH and HSD17B4. PMID 8902629.
- (24R,25R)3alpha,7alpha,12alpha,24-tetrahydroxy-5beta-cholestanoyl-CoA + NAD+ → 3alpha,7alpha,12alpha-trihydroxy-5beta-24-oxocholestanoyl-CoA + H+ + NADH in the peroxisome. MAR01646 (EC 1.1.1.35, 1.1.1.211), encoded by ACAA1 and EHHADH and HSD17B4. PMID 11330072.
- 3alpha,7alpha,12alpha-trihydroxy-5beta-24-oxocholestanoyl-CoA + CoA → choloyl-CoA + propanoyl-CoA in the peroxisome. MAR01652 (EC 2.3.1.176, 2.3.1.16), encoded by ACAA1 or SCP2 or MYO5B. PMID 1121274, 11356164, 6378901.
- choloyl-CoA + H2O → cholate + CoA + H+ in the peroxisome. MAR01663 (EC 3.1.2.27), encoded by ACOT8. PMID 11454857, 10944470, 10817395, 11673457.
- choloyl-CoA + taurine → CoA + taurocholate in the peroxisome. MAR01667 (EC 2.3.1.65), encoded by BAAT. PMID 10884298, 12239217, 12543708, 15026425, 3741411, 6884990.
- choloyl-CoA + glycine → CoA + glycocholate in the peroxisome. Bile Acid Coenzyme A: Amino Acid N-Acyltransferase (EC 2.3.1.65), encoded by BAAT. Closed in the default model.
- 3alpha,7alpha,12alpha-trihydroxy-5beta-cholest-24-enoyl-CoA + H+ + NADPH + O2 → 3alpha,7alpha,12alpha-trihydroxy-5beta-24-oxocholestanoyl-CoA + H2O + NADP+ in the peroxisome. Hydroxysteroid (17-Beta) Dehydrogenase 4 (EC 3.10.1.1), encoded by HSD17B4. Closed in the default model.
- 25(S)THCA-CoA + O2 → 3alpha,7alpha,12alpha-trihydroxy-5beta-cholest-24-enoyl-CoA + H2O2 in the peroxisome. MAR01639 (EC 1.3.3.6, 1.17.99.-), encoded by ACOX3 or ACOX1. PMID 11356170, 8943006. Closed in the default model.
- 25(R)THCA-CoA → 25(S)THCA-CoA in the mitochondria. MAR01635 (EC 5.1.99.4), encoded by AMACR. PMID 11864182, 11060344, 10709654, 11060344, 11060344.
- 25(S)THCA-CoA + O2 → 3alpha,7alpha,12alpha-trihydroxy-5beta-cholest-24-enoyl-CoA + H2O2 in the mitochondria. MAR01637 (EC 1.3.3.6, 1.17.99.-), encoded by ACOX3 or ACOX1. PMID 10709654.
- 3alpha,7alpha,12alpha-trihydroxy-5beta-24-oxocholestanoyl-CoA + CoA → choloyl-CoA + propanoyl-CoA in the mitochondria. MAR01653 (EC 2.3.1.176, 2.3.1.16), encoded by ACAA1 or SCP2 or MYO5B. PMID 1121274, 11356164, 6378901.
- choloyl-CoA + H2O → cholate + CoA + H+ in the mitochondria. MAR01662 (EC 3.1.2.27), encoded by ACOT8. PMID 11454857, 10944470, 10817395, 11673457.
- H2O + propanoyl-CoA → CoA + H+ + propanoate in the mitochondria. MAR03799 (EC 3.1.2.2), encoded by ACOT7 or ACOT2 or BAAT or ACOT4 or ACOT1 or ACOT6. PMID 11013297, 11013297. Closed in the default model.
- ATP [cytosol] + choloyl-CoA [cytosol] + H2O [cytosol] → ADP [cytosol] + choloyl-CoA [peroxisome] + H+ [cytosol] + Pi [cytosol]. MAR01659, encoded by IDH3G or PDZD4 or ABCD1 or SLC6A8 or PNCK or DUSP9 or SSR4 or SRPK3 or BCAP31 or PLXNB3 or L1CAM. PMID 18619829. Closed in the default model.
- choloyl-CoA + H2O → cholate + CoA + H+ in the cytosol. MAR01660 (EC 3.1.2.27), encoded by ACOT8. PMID 10884298.
- cholate + H2O + NADP+ → 3alpha,12alpha-dihydroxy-5beta-cholanate + H+ + NADPH + O2 in the cytosol. MAR01830 (EC 1.14.13.17), encoded by CYP7A1. PMID 12393855, 11344576.
- 3alpha,12alpha-dihydroxy-5beta-cholanate + ATP + CoA ⇌ AMP + deoxycholoyl-CoA + PPi in the cytosol. MAR01832 (EC 6.2.1.7), encoded by SLC27A5 or SLC27A2. PMID 6639941.
- CoA + H+ + taurodeoxycholate ⇌ deoxycholoyl-CoA + taurine in the cytosol. MAR01835 (EC 2.3.1.65), encoded by BAAT. PMID 11980911, 11980911, 10884298.
- deoxycholoyl-CoA + glycine → CoA + glycodeoxycholate in the cytosol. MAR10069, no gene assigned. Closed in the default model.
- glycodeoxycholate + PAPS → H+ + PAP + Glycodeoxycholic acid 3-sulfate in the cytosol. Glycodeoxycholic acid sulfotransferase (EC 2.8.2.14), encoded by SULT2A1. PMID 16949895, 19131563, 25210150. Closed in the default model.
- PAPS + taurolithocholate ⇌ H+ + PAP + sulfotaurolithocholate in the cytosol. MAR01843 (EC 2.8.2.14), encoded by SULT2A1.
- choloyl-CoA + taurine → CoA + taurocholate in the cytosol. MAR01668 (EC 2.3.1.65), encoded by BAAT. PMID 10884298, 12239217, 12543708, 15026425, 3741411, 6884990. Closed in the default model.
- PAPS + taurocholate → H+ + PAP + Taurocholic acid 3-sulfate in the cytosol. Taurocholic acid sulfotransferase (EC 2.8.2.14), encoded by SULT2A1. PMID 16949895, 19131563, 25210150. Closed in the default model.
- chenodeoxycholoyl-CoA + taurine → CoA + taurochenodeoxycholate in the cytosol. MAR01723 (EC 2.3.1.65), encoded by BAAT. PMID 12810727, 6884990.
- NADPH + O2 + taurochenodeoxycholate → H2O + NADP+ + Taurohyocholic acid; N-(3alpha,6alpha,7alpha-Trihydroxy-5beta-cholan-24-oyl)taurine in the cytosol. Taurochenodeoxycholic acid 6alpha-hydroxylase (EC 1.14.13.97), encoded by CYP3A4. PMID 10216279, 17263554. Closed in the default model.
- PAPS + taurochenodeoxycholate → H+ + PAP + Taurochenodeoxycholic acid 3-sulfate in the cytosol. Taurochenodeoxycholic acid sulfotransferase (EC 2.8.2.14), encoded by SULT2A1. PMID 16949895, 19131563, 25210150. Closed in the default model.
- AMP + H+ + PPi + taurolithocholate ⇌ ATP + lithocholate + taurine in the cytosol. MAR01841 (EC 6.2.1.-, 2.3.1.65), encoded by BAAT. PMID 11980911, 11980911.
- 2 H+ + lithocholate + NADPH + O2 → H2O + hyodeoxycholate + NADP+ in the cytosol. MAR01838 (EC 1.14.13.97), encoded by CYP3A4. Closed in the default model.
- hyodeoxycholate + UDP-glucuronate → H+ + UDP + Hyodeoxycholic acid-24glucuronide, HDCA-24G in the cytosol. UDP-Glucuronosyltransferase (UGT) cytosolic (hyodeoxycholic acid) (EC 2.4.1.17), encoded by UGT2A3 or UGT2A1 or UGT1A3. PMID 10529008, 8244999, 21995321, 23756265. Closed in the default model.
- hyodeoxycholate + UDP-glucuronate → H+ + UDP + Hyodeoxycholic acid-6glucuronide, HDCA-6G in the cytosol. UDP-Glucuronosyltransferase (UGT) cytosolic (hyodeoxycholic acid) (EC 2.4.1.17), encoded by UGT2A3 or UGT2B4 or UGT2B7 or UGT2A1. PMID 10529008, 8244999, 23756265. Closed in the default model.
- ATP + CoA + hyodeoxycholate → AMP + H+ + PPi + hyodeoxycholoyl-CoA in the cytosol. MAR10121 (EC 6.2.1.7), no gene assigned. Closed in the default model.
- H2O + hyodeoxycholoyl-CoA → CoA + hyodeoxycholate in the cytosol. MAR10122, no gene assigned. Closed in the default model.
- taurine + hyodeoxycholoyl-CoA → CoA + H+ + tauro-hyodeoxycholic acid in the cytosol. MAR10123, no gene assigned. Closed in the default model.
- glycine + hyodeoxycholoyl-CoA → CoA + H+ + glycohyodeoxycholic acid in the cytosol. MAR10124, no gene assigned. Closed in the default model.
- H+ + lithocholate + NADPH + O2 → 3alpha,12alpha-dihydroxy-5beta-cholanate + H2O + NADP+ in the cytosol. MAR01839 (EC 1.14.13.95), encoded by CYP8B1. PMID 11980911. Closed in the default model.
- 3alpha,12alpha-dihydroxy-5beta-cholanate + glycine + H+ → glycodeoxycholate + H2O in the cytosol. MAR01834 (EC 3.5.1.24), no gene assigned. Closed in the default model.
- 3alpha,12alpha-dihydroxy-5beta-cholanate + H+ + NADPH + O2 → 2 H2O + NADP+ + 3-dehydro-Deoxycholate in the cytosol. 3-dehydro-deoxycholic acid formation (EC 1.14.13.97), encoded by CYP3A4. PMID 15708356, 17263554. Closed in the default model.
- 3alpha,12alpha-dihydroxy-5beta-cholanate + UDP-glucuronate → UDP + Deoxycholic acid-24glucuronide, CDA-24G in the cytosol. UDP-Glucuronosyltransferase (UGT) cytosolic (deoxycholic acid) (EC 2.4.1.17), encoded by UGT2B7 or UGT2A1. PMID 23756265, 21995321. Closed in the default model.
- 3alpha,12alpha-dihydroxy-5beta-cholanate + UDP-glucuronate → UDP + Deoxycholic acid-3glucuronide, CDA-3G in the cytosol. UDP-Glucuronosyltransferase (UGT) cytosolic (deoxycholic acid) (EC 2.4.1.17), encoded by UGT2B7 or UGT2A1. PMID 23756265, 21995321. Closed in the default model.
- 3alpha,12alpha-dihydroxy-5beta-cholanate + PAPS → H+ + PAP + Deoxycholic acid 3-sulfate in the cytosol. Deoxycholic acid sulfotransferase (EC 2.8.2.14), encoded by SULT2A1. PMID 16949895, 19131563, 25210150. Closed in the default model.
- AMP + glycolithocholate + H+ + PPi ⇌ ATP + glycine + lithocholate in the cytosol. MAR01844 (EC 6.2.1.-, 2.3.1.65), encoded by BAAT. PMID 11980911, 11980911.
- choloyl-CoA + glycine → CoA + glycocholate in the cytosol. MAR01670 (EC 2.3.1.65), encoded by BAAT. PMID 10884298, 12239217, 12543708, 15026425, 3741411, 6884990.
- glycocholate + PAPS → H+ + PAP + Glycocholic acid 3-sulfate in the cytosol. Glycocholic acid sulfotransferase (EC 2.8.2.14), encoded by SULT2A1. PMID 16949895, 19131563, 25210150. Closed in the default model.
- chenodeoxycholoyl-CoA + glycine → CoA + glycochenodeoxycholate in the cytosol. MAR01722 (EC 2.3.1.65), encoded by BAAT. PMID 12810727, 6884990. Closed in the default model.
- glycochenodeoxycholate + PAPS → H+ + PAP + Glycochenodeoxycholic acid 3-sulfate in the cytosol. Glycochenodeoxycholic acid sulfotransferase (EC 2.8.2.14), encoded by SULT2A1. PMID 16949895, 19131563, 25210150. Closed in the default model.
- glycine + Ursodeoxycholyl Coenzyme A → CoA + glycoursodeoxycholate in the cytosol. Formation of Glycoursodeoxycholate, encoded by BAAT. PMID 11344576, 6631218.
- ATP [cytosol] + glycoursodeoxycholate [cytosol] + H2O [cytosol] → ADP [cytosol] + glycoursodeoxycholate [extracellular] + H+ [cytosol] + Pi [cytosol]. Transport of Bile Acid, Glycoursodeoxycholate, Active Transport, encoded by ABCB11 or ABCC3 or ABCC11. PMID 19498215. Closed in the default model.
- glycoursodeoxycholate + PAPS → H+ + PAP + Glycoursodeoxycholic acid 3-sulfate in the cytosol. Glycoursodeoxycholic acid sulfotransferase (EC 2.8.2.14), encoded by SULT2A1. PMID 16949895, 19131563, 25210150. Closed in the default model.
- glycine + hyocholoyl-CoA → CoA + H+ + glycohyocholic acid in the cytosol. MAR10108, no gene assigned. PMID 12810727, 6884990. Closed in the default model.
- glycine + dehydrocholoyl-CoA → CoA + H+ + glycodehydrocholic acid in the cytosol. MAR10114, no gene assigned. PMID 12810727, 6884990. Closed in the default model.
- glycine + ursodeoxycholoyl-CoA → CoA + glycoursodeoxycholate in the cytosol. MAR10131, no gene assigned. Closed in the default model.
- H+ + lithocholate + NADPH + O2 → 2 H2O + NADP+ + 3-dehydro-Lithocholate in the cytosol. 3-dehydro-lithocholic acid formation (EC 1.14.13.97), encoded by CYP3A4. PMID 15708356, 17263554. Closed in the default model.
- lithocholate + UDP-glucuronate → UDP + Lithocholic acid-24glucuronide, CDCA-24G in the cytosol. UDP-Glucuronosyltransferase (UGT) cytosolic (lithocholic acid) (EC 2.4.1.17), encoded by UGT2A3 or UGT2B7 or UGT2A1 or UGT1A3. PMID 17058234, 23756265, 25210150. Closed in the default model.
- lithocholate + UDP-glucuronate → UDP + Lithocholic acid-3glucuronide, CDCA-3G in the cytosol. UDP-Glucuronosyltransferase (UGT) cytosolic (lithocholic acid) (EC 2.4.1.17), encoded by UGT2A3 or UGT2B7 or UGT2A1. PMID 17058234, 23756265, 25210150, 16749861, 10529008, 21995321. Closed in the default model.
- lithocholate + PAPS → H+ + PAP + Lithocholic acid 3-sulfate in the cytosol. Lithocholic acid sulfotransferase (EC 2.8.2.14), encoded by SULT2A1. PMID 16949895, 19131563, 25210150. Closed in the default model.
- taurine + Ursodeoxycholyl Coenzyme A → CoA + tauroursodeoxycholate in the cytosol. Formation of Tauroursodeoxycholate, encoded by BAAT. PMID 11344576, 6631218.
- ATP [cytosol] + H2O [cytosol] + tauroursodeoxycholate [cytosol] → ADP [cytosol] + H+ [cytosol] + Pi [cytosol] + tauroursodeoxycholate [extracellular]. Transport of Bile Acid, Tauroursodeoxycholate, Active Transport, encoded by ABCB11 or ABCC3 or ABCC11. PMID 19498215. Closed in the default model.
- PAPS + tauroursodeoxycholate → H+ + PAP + Tauroursodeoxycholic acid 3-sulfate in the cytosol. Tauroursodeoxycholic acid sulfotransferase (EC 2.8.2.14), encoded by SULT2A1. PMID 16949895, 19131563, 25210150. Closed in the default model.
- taurine + omega-muricholoyl-CoA → CoA + H+ + tauro-omega-muricholic acid in the cytosol. MAR10099, no gene assigned. PMID 12810727, 6884990. Closed in the default model.
- taurine + hyocholoyl-CoA → CoA + H+ + taurohyocholic acid in the cytosol. MAR10107, no gene assigned. PMID 12810727, 6884990. Closed in the default model.
- taurine + dehydrocholoyl-CoA → CoA + H+ + taurodehydrocholic acid in the cytosol. MAR10113, no gene assigned. PMID 12810727, 6884990. Closed in the default model.
- taurine + ursodeoxycholoyl-CoA → CoA + tauroursodeoxycholate in the cytosol. MAR10130, no gene assigned. Closed in the default model.
- cholate + H+ + NADPH + O2 → 2 H2O + NADP+ + 3-Dehydrocholic acid; 3oxo-7alpha,12alpha-Dihydroxy-5beta-cholan-24-oic acid in the cytosol. 3-dehydrocholic acid formation (EC 1.14.13.97), encoded by CYP3A4. PMID 15708356, 17263554. Closed in the default model.
- cholate + UDP-glucuronate → UDP + Cholic acid-24glucuronide, CA-24G in the cytosol. UDP-Glucuronosyltransferase (UGT) cytosolic (cholic acid) (EC 2.4.1.17), encoded by UGT2A1. PMID 10529008, 8244999, 21995321, 23756265. Closed in the default model.
- cholate + PAPS → H+ + PAP + Cholic acid 3-sulfate in the cytosol. Cholic acid sulfotransferase (EC 2.8.2.14), encoded by SULT2A1. PMID 16949895, 19131563, 25210150. Closed in the default model.
- 7alpha-hydroxycholest-4-en-3-one + H+ + NADPH → 7alpha-hydroxy-5beta-cholestan-3-one + NADP+ in the cytosol. MAR01673 (EC 1.3.1.3, 1.3.99.6), encoded by AKR1D1. PMID 7508385. Closed in the default model.
- 7alpha-hydroxy-5beta-cholestan-3-one + H+ + NADPH → 5beta-cholestane-3alpha,7alpha-diol + NADP+ in the cytosol. MAR01676 (EC 1.1.1.213, 1.1.1.50), encoded by AKR1C2 or AKR1C1 or AKR1C3 or AKR1C4. PMID 1554355, 1591235, 3459552. Closed in the default model.
- 5beta-cholestane-3alpha,7alpha-diol + H+ + NADPH + O2 → 5beta-cholestane-3alpha,7alpha,26-triol + H2O + NADP+ in the cytosol. MAR01681 (EC 1.14.13.15), encoded by CYP27A1. PMID 1708392, 2019602, 9660774. Closed in the default model.
- 5beta-cholestane-3alpha,7alpha-diol + H+ + NADPH + O2 → H2O + NADP+ + 5beta-cholestane-3alpha,7alpha,27-triol in the cytosol. RE1826C (EC 1.1.1.1), no gene assigned. PMID 11454857. Closed in the default model.
- NAD+ + 5beta-cholestane-3alpha,7alpha,27-triol → 3alpha,7alpha-dihydroxy-5beta-cholestan-26-al + H+ + NADH in the cytosol. RE1804C (EC 1.5.3.11), no gene assigned. PMID 9660774. Closed in the default model.
- 3alpha,7alpha-dihydroxy-5beta-cholestan-26-al + H+ + NADH → 5beta-cholestane-3alpha,7alpha,26-triol + NAD+ in the cytosol. MAR01684 (EC 1.1.1.1), encoded by ADHFE1 or ADH6 or ADH1A or ADH7 or ADH1B or ADH5 or ADH4 or ADH1C. PMID 5487878, 6338006, 6379302. Closed in the default model.
- 3alpha,7alpha-dihydroxy-5beta-cholestan-26-al + H2O + NAD+ → 3alpha,7alpha-dihydroxy-5beta-cholestanate + 2 H+ + NADH in the cytosol. MAR01692 (EC 1.2.1.3), encoded by ALDH3A2 or ALDH2 or ALDH1B1 or ALDH9A1 or ALDH7A1. PMID 11182138, 8155713, 9538213. Closed in the default model.
- 3alpha,7alpha-dihydroxy-5beta-cholestanate + ATP + CoA → 25(R)DHCA-CoA + AMP + PPi in the cytosol. MAR01697 (EC 6.2.1.28, 6.2.1.7), encoded by SLC27A5 or SLC27A2. PMID 10479480, 10749848, 11980911.
- 25(R)DHCA-CoA + CoA + O2 → chenodeoxycholoyl-CoA + H2O + propanoyl-CoA in the cytosol. Propionyl Coenzyme A C2-Trimethyltridecanoyltransferase (EC 2.3.1.154), no gene assigned. PMID 10706581. Closed in the default model.
- chenodeoxycholoyl-CoA + H2O → chenodiol + CoA + H+ in the cytosol. MAR01718 (EC 3.1.2.2), encoded by ACOT7 or ACOT2 or BAAT or ACOT4 or ACOT1 or ACOT6. PMID 11673457, 11454857, 10944470, 10817395. Closed in the default model.
- chenodiol + PAPS → H+ + PAP + sulfochenodeoxycholate in the cytosol. MAR01729 (EC 2.8.2.14), encoded by SULT2A1.
- H2O + sulfochenodeoxycholate → chenodiol + H+ + sulfate in the cytosol. MAR01730 (EC 3.1.6.2), encoded by STS. PMID 1606923, 10049998. Closed in the default model.
- AMP + chenodeoxycholoyl-CoA + PPi → ATP + chenodiol + CoA in the cytosol. MAR01726 (EC 6.2.1.7), encoded by SLC27A5 or SLC27A2. PMID 10749848, 10884298, 15026425, 438652, 6173037. Closed in the default model.
- 3alpha,7alpha-dihydroxy-5beta-cholestan-26-al + H2O + NADP+ → 3alpha,7alpha-dihydroxy-5beta-cholestanate + 2 H+ + NADPH in the cytosol. RE1807C (EC 5.3.3.8), no gene assigned. PMID 9660774. Closed in the default model.
- 7alpha-hydroxy-5beta-cholestan-3-one + H+ + NADH → 5beta-cholestane-3alpha,7alpha-diol + NAD+ in the cytosol. MAR01678 (EC 1.1.1.50), encoded by AKR1C4. PMID 1554355, 1591235, 3459552. Closed in the default model.
- 5beta-cholestane-3alpha,7alpha-diol + H+ + NADPH + O2 → 5beta-cholestane-3alpha,7alpha,26-triol + H2O + NADP+ in the mitochondria. MAR01682 (EC 1.14.13.15), encoded by CYP27A1. PMID 1708392, 2019602, 9660774. Closed in the default model.

Subsystem: Bile acid biosynthesis